One subsystem of phaeogem Ectocarpus sp6 SP, a genome-scale metabolic model of Ectocarpus: 8 reactions and 10 genes.

- H2O + L-arginine <-> urea + L-ornithine in the cytosol. L-Arginine amidinohydrolase, encoded by (Ecto_sp6_S_contig27_8173_1) or (Ecto_sp6_S_contig87_17801_1) or (Ecto_sp6_S_contig42_12091_1).
- L-ornithine + carbamoyl phosphate <-> H+ + L-citrulline + phosphate in the cytosol. Carbamoyl-phosphate:L-ornithine carbamoyltransferase, encoded by (Ecto_sp6_S_contig21_6561_1) or (Ecto_sp6_S_contig51_13599_1).
- L-ornithine + 2-oxoglutarate <-> L-glutamate + L-glutamate-5-semialdehyde in the cytosol. Ornithine--oxo-glutarate aminotransferase, encoded by Ecto_sp6_S_contig40_11681_1.
- L-glutamate + ATP -> γ-L-glutamyl 5-phosphate + ADP in the cytosol. ATP:L-glutamate 5-phosphotransferase, encoded by (Ecto_sp6_S_contig3_9090_1) or (Ecto_sp6_S_contig37_10761_1).
- γ-L-glutamyl 5-phosphate + NADPH + H+ -> L-glutamate-5-semialdehyde + phosphate + NADP+ in the cytosol. L-Glutamate-5-semialdehyde:NADP+ 5-oxidoreductase (phosphorylationg), encoded by Ecto_sp6_S_contig37_10761_1.
- H+ + H2O + (S)-1-pyrroline-5-carboxylate <-> L-glutamate-5-semialdehyde in the cytosol. L-glutamate 5-semialdehyde dehydratase (spontaneous), no gene assigned.
- L-glutamine + H2O -> L-glutamate + ammonia + H+ in the cytosol. L-Glutamine amidohydrolase, encoded by Ecto_sp6_S_contig9_18245_1.
- an electron-transfer quinone + L-proline -> an electron-transfer quinol + H+ + (S)-1-pyrroline-5-carboxylate in the cytosol. RXN-14903, encoded by Ecto_sp6_S_contig92_18431_1.

Subsystem: L-citrulline biosynthesis